One subsystem of I49 (AGStecher/OMM12-Resource), a genome-scale metabolic model of Limosilactobacillus reuteri: 3 reactions and 4 genes.

- Glucose-1-phosphate + TTP <-> PPi + dTDPglucose in the cytosol. dTTP:alpha-D-glucose-1-phosphate thymidylyltransferase (EC 2.7.7.24), encoded by QQR14351_1 or QQR14618_1. KEGG R02328; MetaNetX MNXR99846.
- dTDPglucose -> H2O + dTDP-4-oxo-6-deoxy-D-glucose in the cytosol. dTDPglucose 4,6-hydro-lyase (EC 4.2.1.46), encoded by QQR14353_1 or QQR14620_1. KEGG R06513; MetaNetX MNXR104761.
- dTDP-4-oxo-6-deoxy-D-glucose <-> dTDP-4-oxo-L-rhamnose in the cytosol. dTDP-4-dehydro-6-deoxy-D-glucose 3,5-epimerase (EC 5.1.3.13), no gene assigned. KEGG R06514; MetaNetX MNXR104759.

Genes: QQR14351_1, QQR14618_1, QQR14353_1, QQR14620_1

Subsystem: dTDP-L-daunosamine biosynthesis